One subsystem of Path2Models BMID000000142100, a genome-scale metabolic model of Chlamydia psittaci C19/98: 10 reactions and 9 genes.
The model assigns no subsystems; reactions are grouped by the KEGG pathway of their KEGG reaction, so a group may be only a fragment of its pathway. Arrows are two-way because the pipeline did not curate directions.

reaction | equation | compartment | EC | gene rule | PMID
R05146 | (KDO)2-(lauroyl)-lipid IVA + holo-[acyl-carrier protein] <=> a dodecanoyl-[acp] + (KDO)2-lipid IVA | intracellular | 2.3.1.- | CPS0C_0732 | -
CMP-3-deoxy-D-manno-oct-2-ulosonate:(KDO)-lipid IVA 3-deoxy-D-manno-oct-2-ulosonate transferase | H(+) + CMP + (KDO)2-lipid IVA <=> (KDO)-lipid IVA + CMP-3-deoxy-D-manno-octulosonate | intracellular | 2.4.99.13 | CPS0C_0665 | -
CTP:3-deoxy-D-manno-octulosonate cytidylyltransferase | H(+) + diphosphate(3-) + CMP-3-deoxy-D-manno-octulosonate <=> CTP(3-) + 3-deoxy-D-manno-octulosonate | intracellular | 2.7.7.38 | CPS0C_0647 | -
CMP-3-deoxy-D-manno-oct-2-ulosonate:lipid IVA 3-deoxy-D-manno-oct-2-ulosonate transferase | H(+) + (KDO)-lipid IVA + CMP <=> lipid IVA(4-) + CMP-3-deoxy-D-manno-octulosonate | intracellular | 2.4.99.12 | CPS0C_0665 | -
ATP:2,3,2',3'-tetrakis(3-hydroxytetradecanoyl)-D-glucosaminyl-beta-D-1,6-glucosaminyl-alpha-phosphate 4-O'-phosphotransferase | H(+) + lipid IVA(4-) + ADP <=> lipid A disaccharide + ATP | intracellular | 2.7.1.130 | CPS0C_0246 | -
UDP-2,3-bis(3-hydroxytetradecanoyl)glucosamine:2,3-bis-(3-hydroxytetradecanoyl)-alpha-D-glucosaminyl-1-phosphate 2,3-bis(3-hydroxytetradecanoyl)-glucosaminyltransferase | H(+) + lipid A disaccharide + UDP <=> UDP-2,3-bis(3-hydroxytetradecanoyl)-D-glucosamine(2-) + lipid X(2-) | intracellular | 2.4.1.182 | CPS0C_0859 | -
(3R)-3-hydroxymyristoyl-[acyl-carrier protein]:UDP-3-O-[(3R)-3-hydroxymyristoyl]-alpha-D-glucosamine N-acetyltransferase | UDP-2,3-bis(3-hydroxytetradecanoyl)-D-glucosamine(2-) + holo-[acyl-carrier protein] <=> (3R)-3-Hydroxytetradecanoyl-[acyl-carrier protein] + UDP-3-O-[(3R)-3-hydroxytetradecanoyl]-D-glucosamine(1-) | intracellular | 2.3.1.191 | CPS0C_0530 | -
(R)-3-Hydroxytetradecanoly-[acyl-carrier-protein]:UDP-N-acetyl-glucosamine 3-O-(3-hydroxytetradecanoyl)transferase | UDP-3-O-[(3R)-3-hydroxytetradecanoyl]-N-acetyl-alpha-D-glucosamine + holo-[acyl-carrier protein] <=> (3R)-3-Hydroxytetradecanoyl-[acyl-carrier protein] + UDP-N-acetyl-alpha-D-glucosamine(2-) | intracellular | 2.3.1.129 | CPS0C_0104 | -
UDP-3-O-[(3R)-3-hydroxymyristoyl]-N-acetylglucosamine amidohydrolase | H2O + UDP-3-O-[(3R)-3-hydroxytetradecanoyl]-N-acetyl-alpha-D-glucosamine <=> UDP-3-O-[(3R)-3-hydroxytetradecanoyl]-D-glucosamine(1-) + acetate | intracellular | 3.5.1.108 | CPS0C_0102 | -
phosphoenolpyruvate:D-arabinose-5-phosphate C-(1-carboxyvinyl)transferase (phosphate-hydrolysing, 2-carboxy-2-oxoethyl-forming) | D-arabinose 5-phosphate + H2O + phosphoenolpyruvate <=> 8-phosphonato-3-deoxy-D-manno-oct-2-ulosonate(3-) + phosphate | intracellular | 2.5.1.55, 4.1.2.16 | CPS0C_0025 | -

Genes: CPS0C_0647, CPS0C_0246, CPS0C_0859, CPS0C_0732, CPS0C_0665, CPS0C_0025, CPS0C_0530, CPS0C_0102, CPS0C_0104

Subsystem: Lipopolysaccharide biosynthesis